N10-formyl-tetrahydrofolate biosynthesis in an organism or community that the file does not name
Subsystem of 380_genome (pavan-kumar-s/community_modelling), a genome-scale metabolic model of an organism or community that the file does not name. It holds 17 reactions and 8 genes.

1. 5,10-methylenetetrahydrofolate:NADP+ oxidoreductase (rxn00907_c0), EC 1.5.1.5
   NADP + 5-10-Methylenetetrahydrofolate <-> NADPH + 5-10-Methenyltetrahydrofolate  (cytosol)
   Genes: NODE_4_207275_208105

2. 5,10-Methenyltetrahydrofolate 5-hydrolase(decyclizing) (rxn01211_c0), EC 3.5.4.9
   H2O + 5-10-Methenyltetrahydrofolate <-> H+ + 10-Formyltetrahydrofolate  (cytosol)
   Genes: NODE_4_207275_208105

3. 5-methyltetrahydrofolate:NADP+ oxidoreductase (rxn00910_c0), EC 1.5.1.20, 1.1.1.171
   H+ + NADPH + 5-10-Methylenetetrahydrofolate -> NADP + 5-Methyltetrahydrofolate  (cytosol)
   Genes: NODE_5_340108_339248 or NODE_7_329349_330209

4. 5-Methyltetrahydrofolate:L-homocysteine S-methyltransferase (rxn00693_c0), EC 2.1.1.13
   Homocysteine + 5-Methyltetrahydrofolate -> L-Methionine + Tetrahydrofolate  (cytosol)
   Genes: NODE_7_330893_332509

5. 5,6,7,8-Tetrahydrofolate:NAD+ oxidoreductase (rxn00684_c0), EC 1.5.1.3, 1.5.1.4
   NAD + Tetrahydrofolate <-> H+ + NADH + Dihydrofolate  (cytosol)
   Genes: NODE_1_197446_196148 and NODE_3_48367_48849

6. 5,6,7,8-Tetrahydrofolate:NADP+ oxidoreductase (rxn00686_c0), EC 1.5.1.3, 1.5.1.4
   NADP + Tetrahydrofolate <-> H+ + NADPH + Dihydrofolate  (cytosol)
   Genes: NODE_1_197446_196148 and NODE_3_48367_48849

7. Dihydrofolate:NAD+ oxidoreductase (rxn01601_c0), EC 1.5.1.3, 1.5.1.4
   NAD + Dihydrofolate <-> H+ + NADH + Folate  (cytosol)
   Genes: NODE_1_197446_196148 and NODE_3_48367_48849

8. Dihydrofolate:NADP+ oxidoreductase (rxn01602_c0), EC 1.5.1.3, 1.5.1.4
   H+ + NADPH + Folate -> NADP + Dihydrofolate  (cytosol)
   Genes: NODE_1_197446_196148 and NODE_3_48367_48849

9. 5,6,7,8-tetrahydrofolate:NADP+ oxidoreductase (rxn12649_c0), EC 1.5.1.3, 1.5.1.4
   2 H+ + 2 NADPH + Folate -> 2 NADP + Tetrahydrofolate  (cytosol)
   Genes: NODE_1_197446_196148 and NODE_3_48367_48849

10. 5,10-Methylenetetrahydrofolate:glycine hydroxymethyltransferase (rxn00692_c0), EC 2.1.2.1
   H2O + Glycine + 5-10-Methylenetetrahydrofolate <-> L-Serine + Tetrahydrofolate  (cytosol)
   Genes: NODE_4_51890_53110

11. 5,10-methylenetetrahydromethanopterin:glycine hydroxymethyltransferase (rxn15964_c0), EC 2.1.2.1
   L-Serine + H4MPT -> H2O + Glycine + 5,10-Methylenetetrahydromethanopterin  (cytosol)
   Genes: NODE_4_51890_53110 Closed in the default model.

12. TMDSf (rxn11007_c0), EC 2.1.1.45
   5-10-Methylenetetrahydrofolate + dUMP + FMNH2 <-> H+ + FMN + Tetrahydrofolate + dTMP  (cytosol)
   Genes: NODE_3_47408_48217

13. 5,6,7,8-Tetrahydrofolate:NAD+ oxidoreductase (rxn14120_c0), EC 1.5.1.3, 1.5.1.4
   2 H+ + 2 NADH + Folate -> 2 NAD + Tetrahydrofolate  (cytosol)
   Genes: NODE_1_197446_196148 and NODE_3_48367_48849

14. 5,10-Methylenetetrahydrofolate:dUMP C-methyltransferase (rxn01520_c0), EC 2.1.1.45
   5-10-Methylenetetrahydrofolate + dUMP -> Dihydrofolate + dTMP  (cytosol)
   Genes: NODE_3_47408_48217

15. 5-Formyltetrahydrofolate cyclo-ligase (ADP-forming) (rxn01653_c0), EC 6.3.3.2
   ATP + 5-Formyltetrahydrofolate -> Phosphate + ADP + 5-10-Methenyltetrahydrofolate  (cytosol)

16. 5-methyltetrahydrofolate:NAD+ oxidoreductase (rxn04954_c0), EC 1.5.1.20, 1.1.1.171
   H+ + NADH + 5-10-Methylenetetrahydrofolate -> NAD + 5-Methyltetrahydrofolate  (cytosol)
   Genes: NODE_5_340108_339248 or NODE_7_329349_330209

17. 5-methyltetrahydropteroyltri-L-glutamate:L-selenohomocysteine Se-methyltransferase (rxn16206_c0), EC 2.1.1.13
   5-Methyltetrahydropteroyltri-L-glutamate + Selenohomocysteine <-> Tetrahydropteroyltri-L-glutamate + Selenomethionine  (cytosol)
   Genes: NODE_7_330893_332509

Genes: NODE_1_197446_196148, NODE_3_48367_48849, NODE_4_51890_53110, NODE_7_330893_332509, NODE_4_207275_208105, NODE_5_340108_339248, NODE_7_329349_330209, NODE_3_47408_48217